tetrahydromonapterin biosynthesis in an organism or community that the file does not name
Subsystem of agita_genomic (mishakula-group/Dechloromonas_agitata_GSM), a genome-scale metabolic model of an organism or community that the file does not name. It holds 5 reactions and 2 genes.

reaction | equation | compartment | EC | gene rule | PMID
GTPCI: GTP 7,8-8,9-dihydrolase | H2O-c0 + GTP-c0 -> 2 H+-c0 + Formate-c0 + 7,8-Dihydroneopterin 3'-triphosphate-c0 | cytosol | 3.5.4.16 | NZ_KI912532_1_3434275_3435048 or NZ_KI912532_1_389868_389116 | -
rxn03419_c0: formamidopyrimidine nucleoside triphosphate amidohydrolase | H2O-c0 + Formamidopyrimidine nucleoside triphosphate-c0 <-> H+-c0 + Formate-c0 + 2,5-Diaminopyrimidine nucleoside triphosphate-c0 | cytosol | 3.5.4.16 | NZ_KI912532_1_3434275_3435048 or NZ_KI912532_1_389868_389116 | -
r0777: 2,5-Diaminopyrimidine nucleoside triphosphate mutase | 2,5-Diaminopyrimidine nucleoside triphosphate-c0 <-> 2,5-Diamino-6-(5'-triphosphoryl-3',4'-trihydroxy-2'-oxopentyl)- amino-4-oxopyrimidine-c0 | cytosol | 3.5.4.16 | NZ_KI912532_1_3434275_3435048 or NZ_KI912532_1_389868_389116 | -
r0708: 2-Amino-4-hydroxy-6-(erythro-1,2,3-trihydroxypropyl) dihydropteridine triphosphate hydrolase | 2,5-Diamino-6-(5'-triphosphoryl-3',4'-trihydroxy-2'-oxopentyl)- amino-4-oxopyrimidine-c0 -> H2O-c0 + 7,8-Dihydroneopterin 3'-triphosphate-c0 | cytosol | 3.5.4.16 | NZ_KI912532_1_3434275_3435048 or NZ_KI912532_1_389868_389116 | -
rxn00302_c0: GTP 8,9-hydrolase | H2O-c0 + GTP-c0 -> H+-c0 + Formamidopyrimidine nucleoside triphosphate-c0 | cytosol | 3.5.4.16 | NZ_KI912532_1_3434275_3435048 or NZ_KI912532_1_389868_389116 | -

Genes: NZ_KI912532_1_3434275_3435048, NZ_KI912532_1_389868_389116